# Folate biosynthesis - Caulobacter vibrioides CB15
KEGG pathway ccr00790
Organism: Caulobacter vibrioides CB15 (Prokaryotes > Bacteria > Alphaproteobacteria > Caulobacter)
Projected from a reference pathway through KEGG orthologs, so not all of it need apply to this organism.
Class: Metabolism > Metabolism of cofactors and vitamins

Tetrahydrofolate biosynthesis, GTP => THF (module M00126, complete in this genome)
Step 1: GTP => Formamidopyrimidine nucleoside triphosphate. GTP + H2O <=> Formamidopyrimidine nucleoside triphosphate (R00428, EC 3.5.4.16). Catalysed by GTP cyclohydrolase IA: CC_0459.
Step 2: Formamidopyrimidine nucleoside triphosphate => 2,5-Diaminopyrimidine nucleoside triphosphate. Formamidopyrimidine nucleoside triphosphate + H2O <=> 2,5-Diaminopyrimidine nucleoside triphosphate + Formate (R05046, EC 3.5.4.16). Catalysed by GTP cyclohydrolase IA: CC_0459.
Step 3: 2,5-Diaminopyrimidine nucleoside triphosphate <=> 2,5-Diamino-6-(5'-triphosphoryl-3',4'-trihydroxy-2'-oxopentyl)-amino-4-oxopyrimidine (R05048, EC 3.5.4.16). Catalysed by GTP cyclohydrolase IA: CC_0459.
Step 4: 2,5-Diamino-6-(5'-triphosphoryl-3',4'-trihydroxy-2'-oxopentyl)-amino-4-oxopyrimidine => 7,8-Dihydroneopterin 3'-triphosphate. 7,8-Dihydroneopterin 3'-triphosphate + H2O <=> 2,5-Diamino-6-(5'-triphosphoryl-3',4'-trihydroxy-2'-oxopentyl)-amino-4-oxopyrimidine (R04639, EC 3.5.4.16). Catalysed by GTP cyclohydrolase IA: CC_0459.
Step 5: 7,8-Dihydroneopterin 3'-triphosphate => Dihydroneopterin phosphate. Reaction R04638. No gene is listed for this step.
Step 6: Dihydroneopterin phosphate => 7,8-Dihydroneopterin. Reaction R04621. No gene is listed for this step.
* Alternative to steps 5-6: 7,8-Dihydroneopterin 3'-triphosphate => 7,8-Dihydroneopterin. 7,8-Dihydroneopterin 3'-triphosphate + 3 H2O <=> 7,8-Dihydroneopterin + 3 Orthophosphate (R04620, EC 3.1.3.1). Catalysed by alkaline phosphatase D: CC_1565, CC_0455.
Step 7: 7,8-Dihydroneopterin => 6-(Hydroxymethyl)-7,8-dihydropterin. 7,8-Dihydroneopterin <=> Glycolaldehyde + 6-(Hydroxymethyl)-7,8-dihydropterin (R03504, EC 4.1.2.25). Catalysed by 7,8-dihydroneopterin aldolase/epimerase/oxygenase: CC_0416.
Step 8: 6-(Hydroxymethyl)-7,8-dihydropterin => 6-Hydroxymethyl-7,8-dihydropterin diphosphate. ATP + 6-(Hydroxymethyl)-7,8-dihydropterin <=> AMP + 6-Hydroxymethyl-7,8-dihydropterin diphosphate (R03503, EC 2.7.6.3). Catalysed by 2-amino-4-hydroxy-6-hydroxymethyldihydropteridine diphosphokinase: CC_1551.
Step 9: From the product of step 7: 6-(Hydroxymethyl)-7,8-dihydropterin => Dihydropteroate. 6-(Hydroxymethyl)-7,8-dihydropterin + 4-Aminobenzoate <=> Dihydropteroate + H2O (R03066, EC 2.5.1.15). Catalysed by dihydropteroate synthase: CC_3224.
Step 10: From the product of step 8: 6-Hydroxymethyl-7,8-dihydropterin diphosphate => Dihydropteroate. 6-Hydroxymethyl-7,8-dihydropterin diphosphate + 4-Aminobenzoate <=> Diphosphate + Dihydropteroate (R03067, EC 2.5.1.15). Catalysed by dihydropteroate synthase: CC_3224.
Step 11: Dihydropteroate => Dihydrofolate. ATP + Dihydropteroate + L-Glutamate <=> ADP + Orthophosphate + Dihydrofolate (R02237, EC 6.3.2.12, 6.3.2.17). Catalysed by dihydrofolate synthase / folylpolyglutamate synthase: CC_3541.
Step 12: Dihydrofolate <=> Tetrahydrofolate. Tetrahydrofolate + NAD+ <=> Dihydrofolate + NADH + H+ (R00936, EC 1.5.1.3). Catalysed by dihydrofolate reductase: CC_2126. Alternatively: Tetrahydrofolate + NADP+ <=> Dihydrofolate + NADPH + H+ (R00939, EC 1.5.1.3). Catalysed by dihydrofolate reductase: CC_2126.

PreQ1 biosynthesis, GTP => 7-Aminomethyl-7-deazaguanine (module M00988, complete in this genome)
Step 1: GTP => Formamidopyrimidine nucleoside triphosphate. Reaction R00428 (CC_0459), as in step 1 of module M00126.
Step 2: Formamidopyrimidine nucleoside triphosphate => 2,5-Diaminopyrimidine nucleoside triphosphate. Reaction R05046 (CC_0459), as in step 2 of module M00126.
Step 3: 2,5-Diaminopyrimidine nucleoside triphosphate => 2,5-Diamino-6-(5'-triphosphoryl-3',4'-trihydroxy-2'-oxopentyl)-amino-4-oxopyrimidine. Reaction R05048 (CC_0459), as in step 3 of module M00126.
Step 4: 2,5-Diamino-6-(5'-triphosphoryl-3',4'-trihydroxy-2'-oxopentyl)-amino-4-oxopyrimidine => 7,8-Dihydroneopterin 3'-triphosphate. Reaction R04639 (CC_0459), as in step 4 of module M00126.
Step 5: 7,8-Dihydroneopterin 3'-triphosphate => 6-Carboxy-5,6,7,8-tetrahydropterin. 7,8-Dihydroneopterin 3'-triphosphate + H2O <=> 6-Carboxy-5,6,7,8-tetrahydropterin + Acetaldehyde + Triphosphate (R09959, EC 4.1.2.50). Catalysed by 6-pyruvoyltetrahydropterin/6-carboxytetrahydropterin synthase: CC_3158.
Step 6: 6-Carboxy-5,6,7,8-tetrahydropterin => 7-Carboxy-7-carbaguanine. 6-Carboxy-5,6,7,8-tetrahydropterin <=> 7-Carboxy-7-carbaguanine + Ammonia (R10002, EC 4.3.99.3). Catalysed by 7-carboxy-7-deazaguanine synthase: CC_3159.
Step 7: 7-Carboxy-7-carbaguanine => 7-Cyano-7-carbaguanine. 2 ATP + Ammonia + 7-Carboxy-7-carbaguanine <=> 2 AMP + 2 Diphosphate + 7-Cyano-7-carbaguanine (R09978, EC 6.3.4.20). Catalysed by 7-cyano-7-deazaguanine synthase: CC_3160.
Step 8: 7-Cyano-7-carbaguanine => 7-Aminomethyl-7-carbaguanine. 7-Aminomethyl-7-carbaguanine + 2 NADP+ <=> 7-Cyano-7-carbaguanine + 2 NADPH + 2 H+ (R07605, EC 1.7.1.13). Catalysed by 7-cyano-7-deazaguanine reductase: CC_2654.

Molybdenum cofactor biosynthesis, GTP => molybdenum cofactor (module M00880, complete in this genome)
Step 1: GTP => (8S)-3',8-Cyclo-7,8-dihydroguanosine 5'-triphosphate. GTP + S-Adenosyl-L-methionine + Reduced acceptor <=> (8S)-3',8-Cyclo-7,8-dihydroguanosine 5'-triphosphate + 5'-Deoxyadenosine + L-Methionine + Acceptor (R09394, EC 4.1.99.22). Catalysed by GTP 3',8-cyclase: CC_0018.
Step 2: (8S)-3',8-Cyclo-7,8-dihydroguanosine 5'-triphosphate => Precursor Z. (8S)-3',8-Cyclo-7,8-dihydroguanosine 5'-triphosphate + H2O <=> Precursor Z + Diphosphate (R11372, EC 4.6.1.17). Catalysed by cyclic pyranopterin monophosphate synthase: CC_0014.
Step 3: Precursor Z => Molybdopterin. Precursor Z + 2 Thiocarboxy-[sulfur-carrier protein] <=> Molybdopterin + 2 Sulfur-carrier protein (R09395, EC 2.8.1.12). Catalysed by molybdopterin synthase catalytic subunit: CC_0016.
Step 4: Molybdopterin => Adenylated molybdopterin. ATP + Molybdopterin <=> Diphosphate + Adenylated molybdopterin (R09726, EC 2.7.7.75). Catalysed by molybdopterin adenylyltransferase: CC_0015.
Step 5: Adenylated molybdopterin => Molybdoenzyme molybdenum cofactor. Adenylated molybdopterin + Molybdate <=> Molybdoenzyme molybdenum cofactor + AMP + H2O (R09735, EC 2.10.1.1). Catalysed by molybdopterin molybdotransferase: CC_3209.

Further reactions
* GTP => 2,5-Diamino-6-(5-phospho-D-ribosylamino)pyrimidin-4(3H)-one. GTP + 4 H2O <=> Formate + 2,5-Diamino-6-(5-phospho-D-ribosylamino)pyrimidin-4(3H)-one + 2 Orthophosphate (R00425, EC 3.5.4.25). Catalysed by 3,4-dihydroxy 2-butanone 4-phosphate synthase / GTP cyclohydrolase II: CC_0887.
* 7,8-Dihydroneopterin 3'-triphosphate => 6-Pyruvoyltetrahydropterin. 7,8-Dihydroneopterin 3'-triphosphate <=> 6-Pyruvoyltetrahydropterin + Triphosphate (R04286, EC 4.2.3.12). Catalysed by 6-pyruvoyltetrahydropterin/6-carboxytetrahydropterin synthase: CC_3158.
* 7,8-Dihydroneopterin => 7,8-Dihydroxanthopterin. 7,8-Dihydroneopterin + Oxygen <=> 7,8-Dihydroxanthopterin + Formate + Glycolaldehyde (R11037, EC 1.13.11.81). Catalysed by 7,8-dihydroneopterin aldolase/epimerase/oxygenase: CC_0416.
* 7,8-Dihydroneopterin <=> 7,8-Dihydromonapterin (R11073, EC 5.1.99.8). Catalysed by 7,8-dihydroneopterin aldolase/epimerase/oxygenase: CC_0416.
* Dihydrofolate <=> Folate. Dihydrofolate + NAD+ <=> Folate + NADH + H+ (R02235, EC 1.5.1.3). Catalysed by dihydrofolate reductase: CC_2126.
* Folate => Tetrahydrofolate. Tetrahydrofolate + 2 NAD+ <=> Folate + 2 NADH + 2 H+ (R00937, EC 1.5.1.3). Catalysed by dihydrofolate reductase: CC_2126.
* Tetrahydrofolate <=> THF-L-glutamate. ATP + Tetrahydrofolate + L-Glutamate <=> ADP + Orthophosphate + THF-L-glutamate (R00942, EC 6.3.2.17). Catalysed by dihydrofolate synthase / folylpolyglutamate synthase: CC_3541.
* Folate => Tetrahydrofolate. Tetrahydrofolate + 2 NADP+ <=> Folate + 2 NADPH + 2 H+ (R00940, EC 1.5.1.3). Catalysed by dihydrofolate reductase: CC_2126.
* Dihydrofolate <=> Folate. Dihydrofolate + NADP+ <=> Folate + NADPH + H+ (R02236, EC 1.5.1.3). Catalysed by dihydrofolate reductase: CC_2126.
* Tetrahydrobiopterin => 4a-Hydroxytetrahydrobiopterin. L-Phenylalanine + Tetrahydrobiopterin + Oxygen <=> L-Tyrosine + 4a-Hydroxytetrahydrobiopterin (R07211, EC 1.14.16.1). Catalysed by phenylalanine-4-hydroxylase: CC_1612.
* 4a-Hydroxytetrahydrobiopterin => Dihydrobiopterin. 4a-Hydroxytetrahydrobiopterin <=> Dihydrobiopterin + H2O (R04734, EC 4.2.1.96). Catalysed by 4a-hydroxytetrahydrobiopterin dehydratase: CC_0245.
* 7,8-Dihydrobiopterin => Tetrahydrobiopterin. Tetrahydrobiopterin + NADP+ <=> 7,8-Dihydrobiopterin + NADPH + H+ (R11765, EC 1.5.1.3). Catalysed by dihydrofolate reductase: CC_2126.
* Molybdoenzyme molybdenum cofactor => Guanylyl molybdenum cofactor. Molybdoenzyme molybdenum cofactor + GTP <=> Guanylyl molybdenum cofactor + Diphosphate (R11581, EC 2.7.7.77). Catalysed by molybdenum cofactor guanylyltransferase: CC_3064.
* Molybdoenzyme molybdenum cofactor => Cytidylyl molybdenum cofactor. Molybdoenzyme molybdenum cofactor + CTP <=> Cytidylyl molybdenum cofactor + Diphosphate (R11582, EC 2.7.7.76). Catalysed by molybdenum cofactor cytidylyltransferase: CC_0019.
* Chorismate => 4-Amino-4-deoxychorismate. Chorismate + L-Glutamine <=> 4-Amino-4-deoxychorismate + L-Glutamate (R01716, EC 2.6.1.85). Catalysed by para-aminobenzoate synthetase component I: CC_2953.
* 4-Amino-4-deoxychorismate => 4-Aminobenzoate. 4-Amino-4-deoxychorismate <=> 4-Aminobenzoate + Pyruvate (R05553, EC 4.1.3.38). Catalysed by 4-amino-4-deoxychorismate lyase: CC_2952.
* THF-polyglutamate <=> THF-polyglutamate. ATP + THF-polyglutamate(n) + L-Glutamate <=> ADP + Orthophosphate + THF-polyglutamate(n+1) (R04241, EC 6.3.2.17). Catalysed by dihydrofolate synthase / folylpolyglutamate synthase: CC_3541.

Modules complete in this genome
* Tetrahydrofolate biosynthesis, GTP => THF (M00126)
* Molybdenum cofactor biosynthesis, GTP => molybdenum cofactor (M00880)
* PreQ1 biosynthesis, GTP => 7-Aminomethyl-7-deazaguanine (M00988)
